One subsystem of bin_48 (hariszaf/microbetag), a genome-scale metabolic model of an organism or community that the file does not name: 51 reactions and 40 genes.
The model file names no subsystems; reactions are grouped by the subsystem or pathway that their identifiers have in BiGG, VMH, KEGG or MetaCyc, so a group may be only a fragment of its pathway.

1. Arsenate reductase, EC 1.20.4.1
   Arsenate + 2 Reduced glutathione + 2 H+ => Arsenite + Oxidized glutathione + H2O  (cytosol)
   Genes: bin_48_peg_205

2. Calcium (Ca+2) transport out via proton antiport (periplasm)
   Calcium [cytosol] + H+ [periplasm] => Calcium [periplasm] + H+ [cytosol]

3. Copper (Cu+2) ABC transporter (periplasm), EC 3.6.3.4
   ATP [cytosol] + Copper [cytosol] + H2O [cytosol] => ADP [cytosol] + Copper [periplasm] + H+ [cytosol] + Phosphate [cytosol]
   Genes: bin_48_peg_3032

4. 23dhbsz3  Fe III import
   2-3-dihydroxybenzoylserine trimer-Fe-III [extracellular space] + H+ [periplasm] => 2-3-dihydroxybenzoylserine trimer-Fe-III [periplasm] + H+ [cytosol]

5. 23dhbsz3 Fe III transport via ABC system periplasm
   ATP [cytosol] + 2-3-dihydroxybenzoylserine trimer-Fe-III [periplasm] + H2O [cytosol] => ADP [cytosol] + 2-3-dihydroxybenzoylserine trimer-Fe-III [cytosol] + H+ [cytosol] + Phosphate [cytosol]

6. Fe(III)-(2,3-dihydroxybenzoylserine)3 reductase via NADPH
   2 2-3-dihydroxybenzoylserine trimer-Fe-III + NADPH => 2 2-3-dihydroxybenzoylserine trimer + 2 Fe2+ + 3 H+ + NADP+  (cytosol)
   Genes: bin_48_peg_1478

7. 23DHBS polymer hydrolase
   2-3-dihydroxybenzoylserine trimer + H2O => 2-3-dihydroxybenzoylserine dimer + 2,3-dihydroxybenzoylserine + H+  (cytosol)

8. 23DHBS polymer hydrolase
   2-3-dihydroxybenzoylserine dimer + H2O => 2 2,3-dihydroxybenzoylserine + H+  (cytosol)

9. Ferric-dicitrate reductase via nadph
   2 Fe(III)dicitrate + NADPH => 4 Citrate + 2 Fe2+ + H+ + NADP+  (cytosol)
   Genes: bin_48_peg_1478

10. Fe-enterobactin transport via ABC system (periplasm), EC 3.6.3.34
   ATP [cytosol] + Fe-enterobactin [periplasm] + H2O [cytosol] => ADP [cytosol] + Fe-enterobactin [cytosol] + H+ [cytosol] + Phosphate [cytosol]

11. Fe-enterobactin reduction via nadph
   2 Fe-enterobactin + NADPH => 2 Enterochelin + 2 Fe2+ + H+ + NADP+  (cytosol)
   Genes: bin_48_peg_1478

12. Enterochelin transport (secretion periplasm)
   Enterochelin [periplasm] + H+ [periplasm] => Enterochelin [extracellular space] + H+ [cytosol]
   Genes: bin_48_peg_1556

13. Ferroxamine transport via ABC system (periplasm)
   ATP [cytosol] + Generic ferrioxamine-Fe-III [periplasm] + H2O [cytosol] => ADP [cytosol] + Generic ferrioxamine-Fe-III [cytosol] + H+ [cytosol] + Phosphate [cytosol]

14. Ferroxamine reductase
   2 Generic ferrioxamine-Fe-III + Reduced riboflavin => 2 Fe2+ + 2 Ferroxamine minus Fe(3) + 2 H+ + Riboflavin C17H20N4O6  (cytosol)

15. Ferroxamine (minus Fe3) secretion (to periplasm)
   Ferroxamine minus Fe(3) [cytosol] + H+ [periplasm] => Ferroxamine minus Fe(3) [periplasm] + H+ [cytosol]

16. Ferroxamine (minus Fe3) secretion (to extracellular)
   Ferroxamine minus Fe(3) [periplasm] + H+ [periplasm] => Ferroxamine minus Fe(3) [extracellular space] + H+ [cytosol]

17. Ferroxidase, EC 1.16.3.1
   4 Fe2+ + 4 H+ + O2 => 4 Iron (Fe3+) + 2 H2O  (periplasm)
   Genes: bin_48_peg_2402 or bin_48_peg_2775 or bin_48_peg_3355

18. Iron (III) transport via ABC system (periplasm to cytoplasm), EC 3.6.3.30
   ATP [cytosol] + Iron (Fe3+) [periplasm] + H2O [cytosol] => ADP [cytosol] + Iron (Fe3+) [cytosol] + H+ [cytosol] + Phosphate [cytosol]
   Genes: bin_48_peg_1534 or bin_48_peg_2715

19. Magnesium (+2) transport in via diffusion
   Magnesium [periplasm] => Magnesium [cytosol]
   Genes: bin_48_peg_1219

20. Magnesium (Mg+2) ABC transporter (ubtake, periplasm), EC 3.6.3.2
   ATP [cytosol] + H2O [cytosol] + Magnesium [periplasm] => ADP [cytosol] + H+ [cytosol] + Magnesium [cytosol] + Phosphate [cytosol]
   Genes: bin_48_peg_2269 or bin_48_peg_3481

21. Molybdate transport via ABC system (periplasm), EC 3.6.3.29
   ATP [cytosol] + H2O [cytosol] + Molybdate [periplasm] => ADP [cytosol] + H+ [cytosol] + Molybdate [cytosol] + Phosphate [cytosol]
   Genes: bin_48_peg_2715 or bin_48_peg_652 or (bin_48_peg_652 and bin_48_peg_653 and bin_48_peg_654 and bin_48_peg_655)

22. Nitrious oxide transport (diffusion)
   Nitrous oxide [periplasm] <=> Nitrous oxide [cytosol]
   Genes: none (spontaneous)

23. Sodium transport out via proton antiport (cytoplasm to periplasm)
   H+ [periplasm] + Sodium [cytosol] => H+ [cytosol] + Sodium [periplasm]
   Genes: bin_48_peg_2378 or bin_48_peg_35

24. Ammonia reversible transport (periplasm)
   Ammonium [periplasm] <=> Ammonium [cytosol]
   Genes: bin_48_peg_1009 (can also be spontaneous)

25. O2 transport via diffusion (periplasm)
   O2 [periplasm] <=> O2 [cytosol]
   Genes: none (spontaneous)

26. Phosphate reversible transport via symport (periplasm)
   H+ [periplasm] + Phosphate [periplasm] => H+ [cytosol] + Phosphate [cytosol]
   Genes: bin_48_peg_788

27. Phosphate export via facillated diffusion (periplasm)
   Phosphate [cytosol] => Phosphate [periplasm]
   Genes: bin_48_peg_2268

28. Phosphate transport via ABC system (uptake, periplasm), EC 3.6.3.27
   ATP [cytosol] + H2O [cytosol] + Phosphate [periplasm] => ADP [cytosol] + H+ [cytosol] + 2 Phosphate [cytosol]
   Genes: bin_48_peg_1822 and bin_48_peg_1823 and bin_48_peg_1824 and bin_48_peg_1825

29. Selenatenate transport via ABC system (periplasm)
   ATP [cytosol] + H2O [cytosol] + Selenate [periplasm] => ADP [cytosol] + H+ [cytosol] + Phosphate [cytosol] + Selenate [cytosol]
   Genes: bin_48_peg_1534 or bin_48_peg_652 or (bin_48_peg_652 and bin_48_peg_653 and bin_48_peg_655) or (bin_48_peg_652 and bin_48_peg_653 and bin_48_peg_654 and bin_48_peg_655)

30. Selenite ABC transporter (periplasm)
   ATP [cytosol] + H2O [cytosol] + Selenite [periplasm] => ADP [cytosol] + H+ [cytosol] + Phosphate [cytosol] + Selenite [cytosol]
   Genes: bin_48_peg_652

31. Sulfate transport via ABC system (periplasm), EC 3.6.3.25
   ATP [cytosol] + H2O [cytosol] + Sulfate [periplasm] => ADP [cytosol] + H+ [cytosol] + Phosphate [cytosol] + Sulfate [cytosol]
   Genes: bin_48_peg_2715 or bin_48_peg_652 or (bin_48_peg_653 and bin_48_peg_654 and bin_48_peg_655) or (bin_48_peg_652 and bin_48_peg_653 and bin_48_peg_654 and bin_48_peg_655)

32. Thiosulfate transport via ABC system (periplasm), EC 3.6.3.25
   ATP [cytosol] + H2O [cytosol] + Thiosulfate [periplasm] => ADP [cytosol] + H+ [cytosol] + Phosphate [cytosol] + Thiosulfate [cytosol]
   Genes: bin_48_peg_2715 or bin_48_peg_652 or (bin_48_peg_653 and bin_48_peg_654 and bin_48_peg_655) or (bin_48_peg_652 and bin_48_peg_653 and bin_48_peg_654 and bin_48_peg_655)

33. Cadmium (Cd+2) transport out via proton antiport (periplasm)
   Cadmium [cytosol] + H+ [periplasm] => Cadmium [periplasm] + H+ [cytosol]
   Genes: bin_48_peg_1888

34. Cadmium (+2) transport in via permease (no H+)
   Cadmium [periplasm] => Cadmium [cytosol]

35. Chloride transport out via proton antiport (2:1) (periplasm)
   2 Chloride [cytosol] + H+ [periplasm] => 2 Chloride [periplasm] + H+ [cytosol]
   Genes: bin_48_peg_483

36. Chloride ion transport in via diffusion (periplasm)
   Chloride [periplasm] => Chloride [cytosol]

37. Cobalt (Co+2) transport out via proton antiport (periplasm)
   Co2+ [cytosol] + H+ [periplasm] => Co2+ [periplasm] + H+ [cytosol]
   Genes: bin_48_peg_1888

38. Cobalt transport in via permease (no H+)
   Co2+ [periplasm] => Co2+ [cytosol]
   Genes: bin_48_peg_1219

39. Potassium ABC transporter (periplasm), EC 3.6.3.10, 3.6.3.12
   ATP [cytosol] + H2O [cytosol] + Potassium [periplasm] => ADP [cytosol] + H+ [cytosol] + Potassium [cytosol] + Phosphate [cytosol]
   Genes: bin_48_peg_3329 or (bin_48_peg_3324 and bin_48_peg_3325) or (bin_48_peg_3324 and bin_48_peg_3325 and bin_48_peg_3328)

40. Potassium transport out via proton antiport (periplasm)
   H+ [periplasm] + Potassium [cytosol] => H+ [cytosol] + Potassium [periplasm]
   Genes: bin_48_peg_1957 or bin_48_peg_2289 or (bin_48_peg_2163 and bin_48_peg_2164 and bin_48_peg_2165 and bin_48_peg_2166)

41. Potassium transport in via proton symport (periplasm)
   H+ [periplasm] + Potassium [periplasm] => H+ [cytosol] + Potassium [cytosol]
   Genes: bin_48_peg_2912

42. Manganese (Mn+2) transport out via proton antiport (periplasm)
   H+ [periplasm] + Manganese [cytosol] => H+ [cytosol] + Manganese [periplasm]
   Genes: bin_48_peg_1888

43. Manganese Mn2 transport via ABC system periplasm, EC 3.6.3.35
   ATP [cytosol] + H2O [cytosol] + Manganese [periplasm] => ADP [cytosol] + H+ [cytosol] + Manganese [cytosol] + Phosphate [cytosol]
   Genes: bin_48_peg_726

44. Nickle (Ni+2) transport out via proton antiport (periplasm)
   H+ [periplasm] + Nickel [cytosol] => H+ [cytosol] + Nickel [periplasm]
   Genes: bin_48_peg_1888

45. Nickel (+2) transport in via permease (no H+)
   Nickel [periplasm] => Nickel [cytosol]
   Genes: bin_48_peg_1219

46. Nickel transport via ABC system (uptake, periplasm), EC 3.6.3.24
   ATP [cytosol] + H2O [cytosol] + Nickel [periplasm] => ADP [cytosol] + H+ [cytosol] + Nickel [cytosol] + Phosphate [cytosol]
   Genes: bin_48_peg_2269

47. Nitrite transport in via proton symport, reversible (periplasm)
   H+ [periplasm] + Nitrite [periplasm] => H+ [cytosol] + Nitrite [cytosol]

48. Nitrate transport in via nitrite antiport (periplasm)
   Nitrite [cytosol] + Nitrate [periplasm] => Nitrite [periplasm] + Nitrate [cytosol]
   Genes: bin_48_peg_2725

49. Zinc (Zn+2) transport out via proton antiport (periplasm)
   H+ [periplasm] + Zinc [cytosol] => H+ [cytosol] + Zinc [periplasm]
   Genes: bin_48_peg_1888

50. Zinc (Zn+2) transport via ABC system (periplasm), EC 3.6.3.5
   ATP [cytosol] + H2O [cytosol] + Zinc [periplasm] => ADP [cytosol] + H+ [cytosol] + Phosphate [cytosol] + Zinc [cytosol]
   Genes: bin_48_peg_726

Boundary reactions, extracellular space, both ways: Selenite.

Subsystem: Inorganic Ion Transport and Metabolism